L-tryptophan biosynthesis in an organism or community that the file does not name
Subsystem of gapseq_com (YunliEricHsieh/IMIC), a genome-scale metabolic model of an organism or community that the file does not name. It holds 9 reactions and 48 genes.
The model file names no subsystems; reactions are grouped by the subsystem or pathway that their identifiers have in BiGG, VMH, KEGG or MetaCyc, so a group may be only a fragment of its pathway.

1. chorismate pyruvate-lyase (amino-accepting; anthranilate-forming) (MNXR152986_c8)
   Chorismate-c0 + NH3-c0 → H+-c0 + Anthranilate-c0 + Pyruvate-c0 + H2O-c0  (c 8)

2. N-(5-Phospho-D-ribosyl)anthranilate:pyrophosphate phosphoribosyl-transferase (MNXR190678_c8)
   PRPP-c0 + Anthranilate-c0 → H+-c0 + PPi-c0 + N-5-phosphoribosyl-anthranilate-c0  (c 8)
   Genes: HLX50_12765 or HLX50_12795

3. N-(5-Phospho-beta-D-ribosyl)anthranilate ketol-isomerase (MNXR103156_c8)
   N-5-phosphoribosyl-anthranilate-c0 → 1-(2-carboxyphenylamino)-1-deoxyribulose 5-phosphate-c0  (c 8)
   Genes: HLX50_24075

4. 1-(2-Carboxyphenylamino)-1-deoxy-D-ribulose-5-phosphate carboxy-lyase(cyclizing) (MNXR145290_c8)
   H+-c0 + 1-(2-carboxyphenylamino)-1-deoxyribulose 5-phosphate-c0 → CO2-c0 + Indoleglycerol phosphate-c0 + H2O-c0  (c 8)
   Genes: HLX50_24075

5. (1S,2R)-1-C-(indol-3-yl)glycerol 3-phosphate D-glyceraldehyde-3-phosphate-lyase (MNXR151536_c8)
   Indoleglycerol phosphate-c0 → indol-c0 + Glyceraldehyde3-phosphate-c0  (c 8)
   Genes: (HLX50_01275 and (HLX50_02025 or HLX50_02140 or HLX50_04245 or HLX50_05355 or HLX50_06070 or HLX50_08055 or HLX50_08315 or HLX50_08810 or HLX50_09540 or HLX50_09770 or HLX50_09775 or HLX50_09810 or HLX50_10420 or HLX50_10870 or HLX50_11865 or HLX50_12035 or HLX50_12590 or HLX50_12600 or HLX50_12605 or HLX50_12615 or HLX50_12620 or HLX50_12630 or HLX50_12875 or HLX50_12880 or HLX50_16200 or HLX50_18945 or HLX50_19225 or HLX50_20600 or HLX50_20680 or HLX50_20705 or HLX50_22920 or HLX50_24185 or HLX50_24845) and (HLX50_04175 or HLX50_10145 or HLX50_21100) and HLX50_04790 and HLX50_12595 and HLX50_20985) or HLX50_10275

6. L-serine hydro-lyase (adding indole; L-tryptophan-forming) (MNXR146597_c8)
   indol-c0 + L-Serine-c0 → L-Tryptophan-c0 + H2O-c0  (c 8)
   Genes: HLX50_21315

7. (1S,2R)-1-C-(indol-3-yl)glycerol 3-phosphate D-glyceraldehyde-3-phosphate-lyase (MNXR151536_c8_r)
   indol-c0 + Glyceraldehyde3-phosphate-c0 → Indoleglycerol phosphate-c0  (c 8)
   Genes: HLX50_09540 or HLX50_09810

8. N-(5-Phospho-beta-D-ribosyl)anthranilate ketol-isomerase (MNXR103156_c8_r)
   1-(2-carboxyphenylamino)-1-deoxyribulose 5-phosphate-c0 → N-5-phosphoribosyl-anthranilate-c0  (c 8)
   Genes: HLX50_07895 or HLX50_19220

9. Chorismate pyruvate-lyase (amino-accepting) (MNXR95843_c8)
   Chorismate-c0 + L-Glutamine-c0 → H+-c0 + Anthranilate-c0 + Pyruvate-c0 + L-Glutamate-c0  (c 8)
   Genes: HLX50_10805

Genes: HLX50_21315, HLX50_10805, HLX50_12765, HLX50_12795, HLX50_01275, HLX50_02025, HLX50_02140, HLX50_04245, HLX50_05355, HLX50_06070, HLX50_08055, HLX50_08315, HLX50_08810, HLX50_09540, HLX50_09770, HLX50_09775, HLX50_09810, HLX50_10420, HLX50_10870, HLX50_11865, HLX50_12035, HLX50_12590, HLX50_12600, HLX50_12605, HLX50_12615, HLX50_12620, HLX50_12630, HLX50_12875, HLX50_12880, HLX50_16200, HLX50_18945, HLX50_19225, HLX50_20600, HLX50_20680, HLX50_20705, HLX50_22920, HLX50_24185, HLX50_24845, HLX50_04175, HLX50_10145, HLX50_21100, HLX50_04790, HLX50_12595, HLX50_20985, HLX50_10275, HLX50_24075, HLX50_07895, HLX50_19220